AGORA2 Escherichia coli KTE38: Vitamin B6 metabolism
Organism: Escherichia coli KTE38
15 reactions and 22 genes.

- D-Erythrose 4-phosphate + H2O + NAD+ <-> 4-Phospho-D-erythronate + 2 H+ + NADH in the cytosol. Erythrose 4-phosphate dehydrogenase (EC 1.2.1.72), encoded by 1169355.3.1422.peg.
- 4-Phospho-D-erythronate + NAD+ <-> H+ + NADH + 2-Oxo-3-hydroxy-4-phosphobutanoate in the cytosol. Erythronate 4-phosphate (4per) dehydrogenase (EC 1.1.1.290), encoded by 1169355.3.1743_4.peg or 1169355.3.2555_4.peg or 1169355.3.2997_3.peg or 1169355.3.3552_4.peg.
- L-glutamate + 2-Oxo-3-hydroxy-4-phosphobutanoate <-> 2-Oxoglutarate + O-Phospho-4-hydroxy-L-threonine in the cytosol. O-Phospho-4-hydroxy-L-threonine:2-oxoglutarate aminotransferase (EC 2.6.1.52), encoded by 1169355.3.2666.peg.
- H2O + O-Phospho-4-hydroxy-L-threonine -> 4-Hydroxy-L-threonine + phosphate in the cytosol. 4-Hydroxy-L-threonine synthase (EC 4.2.3.1), encoded by WG7_RS25515 or WP_000781063.1.
- NAD+ + O-Phospho-4-hydroxy-L-threonine <-> 2-Amino-3-oxo-4-phosphonooxybutyrate + H+ + NADH in the cytosol. NAD-dependent threonine 4-phosphate dehydrogenase (EC 1.1.1.262), encoded by 1169355.3.178_6.peg.
- 2-Amino-3-oxo-4-phosphonooxybutyrate + H+ -> 3-Amino-2-oxopropyl phosphate + CO2 in the cytosol. 4-hydroxythreonine-4-phosphate dehydrogenase (EC 1.1.1.262), encoded by WG7_RS25260 or WP_000241224.1.
- 3-Amino-2-oxopropyl phosphate + 1-deoxy-D-xylulose 5-phosphate -> 2 H2O + H+ + Pyridoxine 5-phosphate + phosphate in the cytosol. pyridoxine 5-phosphate synthase (EC 2.6.99.2), encoded by 1169355.3.3298.peg.
- O2 + Pyridoxine 5-phosphate -> Hydrogen peroxide + Pyridoxal 5-phosphate in the cytosol. Pyridoxine 5-Phosphate Oxidase (EC 1.4.3.5), encoded by 1169355.3.1674.peg.
- H2O + Pyridoxal 5-phosphate -> phosphate + Pyridoxal in the cytosol. Pyridoxal 5-Phosphate Phosphatase (EC 3.1.3.74), encoded by 1169355.3.941_16.peg.
- ATP + Pyridoxal -> ADP + H+ + Pyridoxal 5-phosphate in the cytosol. Pyridoxal Kinase (EC 2.7.1.35), encoded by 1169355.3.1672_11.peg or 1169355.3.3085_11.peg.
- NAD+ + Pyridoxine 5-phosphate -> H+ + NADH + Pyridoxal 5-phosphate in the cytosol. pyridoxine 5-phosphate oxidase (anaerboic (EC 1.4.3.5), no gene assigned.
- NAD+ + O-Phospho-4-hydroxy-L-threonine <-> 3-Amino-2-oxopropyl phosphate + CO2 + NADH in the cytosol. 4-(phosphonooxy)threonine:NAD oxidoreductase, encoded by WG7_RS25260 or WP_000241224.1.
- ATP + Pyridoxamine -> ADP + H+ + Pyridoxamine 5-phosphate in the cytosol. Pyridoxamine Kinase (EC 2.7.1.35), encoded by (WG7_RS04935 or WP_001302086.1 or WG7_RS11570) or (WG7_RS25520 or WP_001570906.1).
- H2O + O2 + Pyridoxamine 5-phosphate -> Hydrogen peroxide + Ammonium + Pyridoxal 5-phosphate in the cytosol. Pyridoxamine 5-Phosphate Oxidase (EC 1.4.3.5), encoded by WG7_RS11560.
- ATP + Pyridoxine -> ADP + H+ + Pyridoxine 5-phosphate in the cytosol. Pyridoxine Kinase (EC 2.7.1.35), encoded by (WG7_RS11570 or WP_001302086.1 or WG7_RS04935) or (WP_001570906.1 or WG7_RS25520).